Reactions with no subsystem in Megasphaera massiliensis (metagenomic species pangenome msp_0245) (part 2 of 3)
Subsystem of Gut microbiome atlas model msp_0245, a genome-scale metabolic model of Megasphaera massiliensis (metagenomic species pangenome msp_0245). It holds 489 reactions.

163. anteisoheptadecanoyl-glycerol-3-phosphate O-acyltransferase (rxn10206), EC 2.3.1.15
   Glycerol-3-phosphate + fa12coa → CoA + 1-anteisoheptadecanoyl-sn-glycerol 3-phosphate  (cytosol)

164. anteisoheptadecanoyl-1-acylglycerol-3-phosphate O-acyltransferase (rxn10215), EC 2.3.1.51
   fa12coa + 1-anteisoheptadecanoyl-sn-glycerol 3-phosphate → CoA + 1,2-dianteisoheptadecanoyl-sn-glycerol 3-phosphate  (cytosol)

165. isotetradecanoyl-glycerol-3-phosphate O-acyltransferase (rxn10207), EC 2.3.1.15
   Glycerol-3-phosphate + fa1coa → CoA + 1-isotetradecanoyl-sn-glycerol 3-phosphate  (cytosol)

166. isotetradecanoyl-1-acylglycerol-3-phosphate O-acyltransferase (rxn10216), EC 2.3.1.51
   fa1coa + 1-isotetradecanoyl-sn-glycerol 3-phosphate → CoA + 1,2-diisotetradecanoyl-sn-glycerol 3-phosphate  (cytosol)

167. isopentadecanoyl-glycerol-3-phosphate O-acyltransferase (rxn10208), EC 2.3.1.15
   Glycerol-3-phosphate + fa3coa → CoA + 1-isopentadecanoyl-sn-glycerol 3-phosphate  (cytosol)

168. isopentadecanoyl-1-acylglycerol-3-phosphate O-acyltransferase (rxn10217), EC 2.3.1.51
   fa3coa + 1-isopentadecanoyl-sn-glycerol 3-phosphate → CoA + 1,2-diisopentadecanoyl-sn-glycerol 3-phosphate  (cytosol)

169. anteisopentadecanoyl-glycerol-3-phosphate O-acyltransferase (rxn10209), EC 2.3.1.15
   Glycerol-3-phosphate + fa4coa → CoA + 1-anteisopentadecanoyl-sn-glycerol 3-phosphate  (cytosol)

170. anteisopentadecanoyl-1-acylglycerol-3-phosphate O-acyltransferase (rxn10218), EC 2.3.1.51
   fa4coa + 1-anteisopentadecanoyl-sn-glycerol 3-phosphate → CoA + 1,2-dianteisopentadecanoyl-sn-glycerol 3-phosphate  (cytosol)

171. isohexadecanoyl-glycerol-3-phosphate O-acyltransferase (rxn10210), EC 2.3.1.15
   Glycerol-3-phosphate + fa6coa → CoA + 1-isohexadecanoyl-sn-glycerol 3-phosphate  (cytosol)

172. isohexadecanoyl-1-acylglycerol-3-phosphate O-acyltransferase (rxn10219), EC 2.3.1.51
   fa6coa + 1-isohexadecanoyl-sn-glycerol 3-phosphate → CoA + 1,2-diisohexadecanoyl-sn-glycerol 3-phosphate  (cytosol)

173. fatty-acid-CoA ligase (hexadecenoate transport via vectoral Co-A coupling) (rxn08453), EC 6.2.1.3
   ATP + CoA + H+ + hexadecenoate → PPi + AMP + Hexadecenoyl-CoA  (cytosol)

174. myristoyl-1-acylglycerol-3-phosphate O-acyltransferase (rxn10212), EC 2.3.1.51
   Myristoyl-CoA + 1-tetradecanoyl-sn-glycerol 3-phosphate → CoA + 1,2-ditetradecanoyl-sn-glycerol 3-phosphate  (cytosol)

175. fatty-acid-CoA ligase (octadecenoate transport via vectoral Co-A coupling) (rxn08455), EC 6.2.1.3
   ATP + CoA + H+ + octadecenoate → PPi + AMP + Octadecenoyl-CoA  (cytosol)

176. Lysophospholipase L1 (2-acylglycerophosphotidate, n-C14:1) (periplasm) (rxn08798), EC 3.1.1.5
   H2O + 1-tetradec-7-enoyl-sn-glycerol 3-phosphate → H+ + Glycerol-3-phosphate + tetradecenoate  (cytosol)

177. fatty-acid-CoA ligase (tetradecenoate transport via vectoral Co-A coupling) (rxn08451), EC 6.2.1.3
   ATP + CoA + H+ + tetradecenoate → PPi + AMP + Tetradecenoyl-CoA  (cytosol)

178. 1-tetradecanoyl-sn-glycerol 3-phosphate O-acyltransferase (n-C12:0) (rxn08083), EC 2.3.1.51
   Dodecanoyl-ACP + 1-dodecanoyl-sn-glycerol 3-phosphate → ACP + 1,2-didodecanoyl-sn-glycerol 3-phosphate  (cytosol)

179. Lysophospholipase L1 (2-acylglycerophosphotidate, n-C12:0) (periplasm) (rxn08796), EC 3.1.1.5
   H2O + 1-dodecanoyl-sn-glycerol 3-phosphate → H+ + Glycerol-3-phosphate + ddca  (cytosol)

180. Glycerone phosphate phosphohydrolase (alkaline optimum) (rxn00743), EC 3.1.3.1
   H2O + Glycerone-phosphate → Phosphate + H+ + Glycerone  (cytosol)

181. Dethiobiotin:sulfur sulfurtransferase (rxn00796), EC 2.8.1.6
   2 S + Dethiobiotin → BIOT + H2S  (cytosol)

182. Biotin:apo-[acetyl-CoA:carbondioxide ligase (ADP-forming)] ligase (rxn06726), EC 6.3.4.15
   ATP + H+ + BIOT + Apo-[acetyl-CoA carboxylase] → PPi + AMP + Holo-[acetyl-CoA carboxylase]  (cytosol)

183. D-Galactose:NAD+ 1-oxidoreductase (rxn00809), EC 1.1.1.21
   NADH + Dulcose → NAD + 3 H+ + Galactose  (cytosol)

184. D-Galactose:NADP+ 1-oxidoreductase (rxn00811), EC 1.1.1.21
   NADPH + Dulcose → NADP + 3 H+ + Galactose  (cytosol)

185. sn-Glycero-3-phospho-1-inositol glycerophosphohydrolase (rxn00889), EC 3.1.4.44, 3.1.4.46
   H2O + sn-glycero-3-Phospho-1-inositol → Glycerol-3-phosphate + L-Inositol  (cytosol)

186. 5-Methyltetrahyfrofolate:(acceptor) oxidoreductase (rxn00909), EC 1.5.1.20, 1.7.99.5
   5-10-Methylenetetrahydrofolate + FADH2 ⇌ FAD + 5-Methyltetrahydrofolate  (cytosol)

187. S-(5-deoxy-D-ribos-5-yl)-L-homocysteine homocysteine-lyase (rxn00955), EC 4.4.1.21
   H2O + S-Ribosylhomocysteine → D-Ribose + Homocysteine  (cytosol)

188. citrate hydro-lyase (rxn00973), EC 4.2.1.3
   Citrate ⇌ Isocitrate  (cytosol)

189. ATP:cellobiose 6-phosphotransferase (rxn01049), EC 2.7.1.85
   ATP + CELB → ADP + cellobiose 6-phoshate  (cytosol)

190. butanoate:NAD+ delta2-oxidoreductase (rxn01237), EC 1.3.1.31
   NADH + H+ + 2-Butenoate → NAD + Butyrate  (cytosol)

191. Dihydrolipoamide:NAD+ oxidoreductase (rxn01241), EC 1.8.1.4
   NAD + Dihydrolipoamide ⇌ NADH + H+ + Lipoamide  (cytosol)

192. Isomaltose 6-alpha-D-glucanohydrolase (rxn01259), EC 3.2.1.10
   H2O + Brachiose → 2 D-Glucose  (cytosol)

193. Amylomaltase (maltohexaose) (rxn08129), EC 2.4.1.25
   Maltose + Maltohexaose ⇌ D-Glucose + Maltoheptaose  (cytosol)

194. Glucokinase (rxn09502), EC 2.7.1.2
   ATP + D-Glucose → ADP + beta-D-Glucose 6-phosphate  (cytosol)

195. N-Acyl-O-acetylneuraminate O-acetylesterase (rxn01321), EC 3.1.1.53
   H2O + N-Acetyl-O-acetylneuraminate → Acetate + H+ + Neu5Ac  (cytosol)

196. 3-Hydroxy-2-methylpropanoate:NAD+ oxidoreductase (rxn01480), EC 1.1.1.31, 1.1.1.35
   NADH + H+ + 3-Oxo-2-methylpropanoate → NAD + 3-Hydroxyisobutyrate  (cytosol)

197. succinyl-CoA:3-hydroxy-3-methylglutarate CoA-transferase (rxn01503), EC 2.8.3.13
   Succinyl-CoA + Meglutol ⇌ Succinate + HMG-CoA  (cytosol)

198. O-Succinyl-L-homoserine succinate-lyase (adding cysteine) (rxn01816), EC 2.5.1.48, 4.2.99.9
   Succinate + Cystathionine ⇌ L-Cysteine + O-Succinyl-L-homoserine  (cytosol)

199. thiazole phosphate synthesis (xylulose 5-phosphate), yeast-specific (rxn09631)
   Glycine + H+ + L-Cysteine + D-Xylulose5-phosphate + O-Acetyl-L-homoserine → 3 H2O + CO2 + NH3 + Pyruvate + Acetate + GABA + 4-Methyl-5--2-phosphoethyl-thiazole  (cytosol)

200. Pyrimidine-5'-nucleotide phosphoribo(deoxyribo)hydrolase (rxn01562), EC 3.2.2.10
   H2O + Pyrimidine 5'-nucleotide → 3 H+ + ribose-5-phosphate + Pyrimidine  (cytosol)

201. Pyrimidine-nucleoside:orthophosphate alpha-D-ribosyltransferase (rxn01650), EC 2.4.2.2
   Phosphate + N-D-Ribosylpyrimidine ⇌ Pyrimidine + Ribose 1-phosphate  (cytosol)

202. Purine nucleoside:orthophosphate ribosyltransferase (rxn01684), EC 2.4.2.1
   Phosphate + H+ + Nebularine ⇌ Purine + Ribose 1-phosphate  (cytosol)

203. L-Arabinono-1,5-lactone lactonohydrolase (rxn01829), EC 3.1.1.17
   H2O + L-Arabinono-1,5-lactone → H+ + L-Arabinonate  (cytosol)

204. Lactaldehyde:NAD+ 1-oxidoreductase (rxn01835), EC 1.1.1.21
   NADH + H+ + 2-Oxopropanal → NAD + Lactaldehyde  (cytosol)

205. Propane-1,2-diol:NAD+ 1-oxidoreductase (rxn01879), EC 1.1.1.21
   NADPH + H+ + Lactaldehyde → NADP + 1,2-Propanediol  (cytosol)

206. ATP:D-hexose 6-phosphotransferase (rxn02042), EC 2.7.1.1
   ATP + D-Hexose → ADP + D-Hexose 6-phosphate  (cytosol)

207. D-O-Phosphoserine phosphohydrolase (rxn02046), EC 3.1.3.3
   H2O + D-O-Phosphoserine → Phosphate + H+ + D-Serine  (cytosol)

208. ATP:D-hexose 6-phosphotransferase (rxn02057), EC 2.7.1.1
   ATP + Sorbitol → ADP + Sorbitol 6-phosphate  (cytosol)

209. 2-Propyn-1-al:NAD+ oxidoreductase (rxn02106), EC 1.2.1.3
   H2O + NAD + 2-Propyn-1-al → NADH + 2 H+ + Propynoate  (cytosol)

210. dTDPglucose 4-epimerase (rxn02138), EC 5.1.3.2
   dTDPglucose ⇌ dTDP-galactose  (cytosol)

211. 2-Acetolactate methylmutase (rxn02187), EC 5.4.99.3, 1.1.1.86
   2-Oxo-3-hydroxyisovalerate → ALCTT  (cytosol)

212. 3'-Ribonucleotide phosphohydrolase (rxn02195), EC 3.1.3.6
   H2O + 3'-Ribonucleotide → Phosphate + H+ + Ribonucleoside  (cytosol)

213. (2R,3S)-2,3-dimethylmalate hydro-lyase (dimethylmaleate-forming) (rxn02203), EC 4.2.1.85
   (2R,3S)-2,3-Dimethylmalate ⇌ H2O + Dimethylmaleic acid  (cytosol)

214. 2,5-Dihydroxypyridine:oxygen 5,6-oxidoreductase (rxn02293), EC 1.13.11.9
   H2O + O2 + 2,5-Dihydroxypyridine → Formate + 2 H+ + Maleamate  (cytosol)

215. Formyl-L-methionyl peptide amidohydrolase (rxn06947), EC 3.5.1.88
   H2O + Formyl-L-methionyl peptide ⇌ Formate + H+ + Methionyl peptide  (cytosol)

216. Nucleoside-2',3'-cyclic-phosphate 3'-nucleotidohydrolase (rxn02454), EC 3.1.4.16
   H2O + 2',3'-Cyclic nucleotide → Nucleoside 3'-phosphate  (cytosol)

217. beta-D-Galactosyl-1,4-beta-D-glucosylceramide (rxn02495), EC 3.2.1.52
   H2O + GA2 → N-Acetyl-D-chondrosamine + LacCer  (cytosol)

218. (S,S)-Butane-2,3-diol:NAD+ oxidoreductase (rxn02632), EC 1.1.1.76
   NAD + (S,S)-2,3-Butanediol ⇌ NADH + H+ + (S)-Acetoin  (cytosol)

219. N-Acetylmuramoyl-Ala amidohydrolase (rxn02875), EC 3.5.1.28
   H2O + N-Acetylmuramoyl-Ala ⇌ L-Alanine + N-Acetyl-D-muramoate  (cytosol)

220. g-glutamyltransferase (rxn09521), EC 2.3.2.2
   L-Alanine + GSH ⇌ Cys-Gly + 5-L-Glutamyl-L-alanine  (cytosol)

221. N-Acetylmuramoyl-Ala amidohydrolase (rxn14346), EC 3.5.1.28
   H2O + N-Acetylmuramoyl-Ala ⇌ L-Alanine + N-Acetylmuramate  (cytosol)

222. Trihexosylceramide N-acetylhexosaminohydrolase (rxn02922), EC 3.2.1.52
   H2O + Globoside → N-Acetyl-D-chondrosamine + Trihexosylceramide  (cytosol)

223. 3-Phospho-D-erythronate hydro-lyase (rxn02936), EC 4.2.1.11
   3-Phospho-D-erythronate ⇌ H2O + Phosphoenol-4-deoxy-3-tetrulosonate  (cytosol)

224. (S)-4-Amino-5-oxopentanoate:NADP+ 5-oxidoreductase (rxn02990), EC 1.2.1.41
   NADP + Phosphate + L-Glutamate1-semialdehyde ⇌ NADPH + L-Glutamyl 1-phosphate  (cytosol)

225. Glycoprotein-N-acetyl-D-glucosaminyl-phospho-D-mannose (rxn03036), EC 3.1.4.45
   H2O + Glycoprotein N-acetyl-D-glucosaminyl-phospho-D-mannose → N-Acetyl-D-glucosamine + Glycoprotein phospho-D-mannose  (cytosol)

226. Glycodeoxycholate amidohydrolase (rxn03094), EC 3.5.1.24
   H2O + Glycodeoxycholate ⇌ Glycine + Deoxycholate  (cytosol)

227. Taurodeoxycholate amidohydrolase (rxn03095), EC 3.5.1.24
   H2O + Taurodeoxycholate ⇌ Taurine + Deoxycholate  (cytosol)

228. 1-(1-Alkenyl)-sn-glycero-3-phosphocholine acylhydrolase (rxn03102), EC 3.1.1.5
   H2O + 1-Alkenylglycerophosphocholine → H+ + Glycerophosphocholine + Alkenate  (cytosol)

229. rxn03129, EC 1.3.99.-
   FADH2 + 3alpha,7alpha-Dihydroxy-5beta-cholest-24-enoyl-CoA → FAD + 3alpha,7alpha-Dihydroxy-5beta-cholestanoyl-CoA  (cytosol)

230. rxn03148, EC 1.3.99.-
   FADH2 + 3alpha,7alpha,12alpha-Trihydroxy-5beta-cholest-24-enoyl-CoA → FAD + 3alpha,7alpha,12alpha-Trihydroxy-5beta-cholestanoyl-CoA  (cytosol)

231. ATP:L-methione S-adenosyltransferase (rxn03264), EC 2.5.1.6
   H2O + ATP + Selenomethionine ⇌ Phosphate + PPi + Se-Adenosylselenomethionine  (cytosol)

232. dTDP-6-deoxy-L-mannose:NADP+ 4-oxidoreductase (rxn03269), EC 1.1.1.133
   NADPH + H+ + GDP-4-oxo-L-rhamnose → NADP + GDP-L-rhamnose  (cytosol)

233. rxn03282, EC 1.1.1.1
   NAD + 5beta-Cholestane-3alpha,7alpha,26-triol ⇌ NADH + H+ + 3alpha,7alpha-Dihydroxy-5beta-cholestan-26-al  (cytosol)

234. 3alpha,7alpha-Dihydroxy-5beta-cholestan-26-al:NAD+ oxidoreductase (rxn03106), EC 1.2.1.3
   H2O + NAD + 3alpha,7alpha-Dihydroxy-5beta-cholestan-26-al → NADH + 2 H+ + 3alpha,7alpha-Dihydroxy-5beta-cholestanate  (cytosol)

235. Se-Adenosylselenohomocysteine hydrolase (rxn03378), EC 3.3.1.1
   H2O + Se-Adenosylselenohomocysteine ⇌ Adenosine + Selenohomocysteine  (cytosol)

236. Undecaprenyl-diphospho-N-acetylmuramoyl-(N-acetylglucosamine)- (rxn03409), EC 6.3.1.2
   ATP + NH3 + Undecaprenyl-diphospho-N-acetylmuramoyl--N-acetylglucosamine-L-ala-D-glu-meso-2-6-diaminopimeloyl-D-ala-D-ala → ADP + Phosphate + H+ + Undecaprenyl-diphospho-N-acetylmuramoyl-(N-acetylglucosamine)-L-alanyl-D-glutaminyl-meso-2,6-diaminopimeloyl-D-alanyl-D-alanine  (cytosol)

237. rxn03548, EC 1.1.1.1
   trans-3-Chloro-2-propene-1-ol → 2 H+ + 3-Chloroallyl aldehyde  (cytosol)

238. ADPglucose:sn-glycerol-3-phosphate 2-beta-D-glucosyltransferase (rxn03553), EC 1.2.1.3
   H2O + 3-Chloroallyl aldehyde → 3 H+ + cis-3-Chloroacrylic acid  (cytosol)

239. rxn03549, EC 1.1.1.1
   cis-3-Chloro-2-propene-1-ol → 2 H+ + 3-Chloroallyl aldehyde  (cytosol)

240. trans-hexaprenyltranstransferase (rxn03891), EC 2.5.1.30
   Isopentenyldiphosphate + all-trans-Hexaprenyl diphosphate → PPi + all-trans-Heptaprenyl diphosphate  (cytosol)

241. (R)-2-Hydroxyacid:NADP+ oxidoreductase (rxn03964), EC 1.1.1.272
   NADP + (S)-3-Sulfolactate ⇌ NADPH + H+ + 3-Sulfopyruvate  (cytosol)

242. L-iditol:NAD+ 2-oxidoreductase (rxn04943), EC 1.1.1.14
   NADH + H+ + L-Sorbose → NAD + L-Iditol  (cytosol)

243. di-trans,poly-cis-decaprenyl-diphosphate:isopentenyl-diphosphate (rxn05030), EC 2.5.1.31
   Isopentenyldiphosphate + all trans Decaprenyl diphosphate → PPi + Bactoprenyl diphosphate  (cytosol)

244. murein polymerizing transglycosylase 2 (three linked units) (rxn08958)
   Undecaprenyl-diphospho-N-acetylmuramoyl--N-acetylglucosamine-L-ala-D-glu-meso-2-6-diaminopimeloyl-D-ala-D-ala + two linked disacharide pentapeptide murein units (uncrosslinked, middle of chain) ⇌ Bactoprenyl diphosphate + three linked disacharide pentapeptide murein units (uncrosslinked, middle of chain)  (cytosol)

245. murein crosslinking transpeptidase 1A:(A2pm->D-ala) (periplasm) (rxn08889)
   three linked disacharide pentapeptide murein units (uncrosslinked, middle of chain) ⇌ 2 D-Alanine + three disacharide linked murein units (pentapeptide crosslinked tetrapeptide (A2pm->D-ala) tetrapeptide corsslinked tetrapeptide (A2pm->D-ala)) (middle of chain)  (cytosol)

246. murein D,D-carboxypeptidase (murein5px4p) (periplasm) (rxn08890), EC 3.4.16.4
   H2O + two disacharide linked murein units, pentapeptide crosslinked tetrapeptide (A2pm->D-ala) (middle of chain) ⇌ D-Alanine + two disacharide linked murein units, tetrapeptide corsslinked tetrapeptide (A2pm->D-ala) (middle of chain)  (cytosol)

247. murein D,D-carboxypeptidase (murein5px4px4p) (periplasm) (rxn08891), EC 3.4.16.4
   H2O + three disacharide linked murein units (pentapeptide crosslinked tetrapeptide (A2pm->D-ala) tetrapeptide corsslinked tetrapeptide (A2pm->D-ala)) (middle of chain) ⇌ D-Alanine + three disacharide linked murein units (tetrapeptide crosslinked tetrapeptide (A2pm->D-ala) & tetrapeptide corsslinked tetrapeptide (A2pm->D-ala)) (middle of chain)  (cytosol)

248. murein D,D-carboxypeptidase (murein5p5p) (periplasm) (rxn08892), EC 3.4.16.4
   H2O + two linked disacharide pentapeptide murein units (uncrosslinked, middle of chain) ⇌ D-Alanine + two linked disacharide pentapeptide and tetrapeptide murein units (uncrosslinked, middle of chain)  (cytosol)

249. murein D,D-carboxypeptidase (murein5p4p) (periplasm) (rxn08893), EC 3.4.16.4
   H2O + two linked disacharide pentapeptide and tetrapeptide murein units (uncrosslinked, middle of chain) ⇌ D-Alanine + two linked disacharide tetrapeptide murein units (uncrosslinked, middle of chain)  (cytosol)

250. murein D,D-carboxypeptidase (murein5p3p) (periplasm) (rxn08894), EC 3.4.16.4
   H2O + two linked disacharide pentapeptide and tripeptide murein units (uncrosslinked, middle of chain) ⇌ D-Alanine + two linked disacharide tetrapeptide and tripeptide murein units (uncrosslinked, middle of chain)  (cytosol)

251. murein L,D-carboxypeptidase (murein4p4p) (periplasm) (rxn08927), EC 3.4.17.13
   H2O + two linked disacharide tetrapeptide murein units (uncrosslinked, middle of chain) ⇌ D-Alanine + two linked disacharide tetrapeptide and tripeptide murein units (uncrosslinked, middle of chain)  (cytosol)

252. murein L,D-carboxypeptidase (murein4p3p) (periplasm) (rxn08929), EC 3.4.17.13
   H2O + two linked disacharide tetrapeptide and tripeptide murein units (uncrosslinked, middle of chain) ⇌ D-Alanine + two linked disacharide tripeptide murein units (uncrosslinked, middle of chain)  (cytosol)

253. murein D,D-endopeptidase (murein5px4p) (periplasm) (rxn08897)
   H2O + two disacharide linked murein units, pentapeptide crosslinked tetrapeptide (A2pm->D-ala) (middle of chain) ⇌ two linked disacharide pentapeptide and tetrapeptide murein units (uncrosslinked, middle of chain)  (cytosol)

254. 5'-ribonucleotide phosphohydrolase (rxn05050), EC 3.1.3.5
   H2O + 5'-Ribonucleotide → Phosphate + H+ + Ribonucleoside  (cytosol)

255. FACOAL140(ISO) (rxn05247), EC 6.2.1.3
   ATP + CoA + H+ + fa1 → PPi + AMP + fa1coa  (cytosol)

256. FACOAL150(anteiso) (rxn05248), EC 6.2.1.3
   ATP + CoA + H+ + fa4 → PPi + AMP + fa4coa  (cytosol)

257. FACOAL150(ISO) (rxn05249), EC 6.2.1.3
   ATP + CoA + H+ + fa3 → PPi + AMP + fa3coa  (cytosol)

258. FACOAL160(ISO) (rxn05250), EC 6.2.1.3
   ATP + CoA + H+ + fa6 → PPi + AMP + fa6coa  (cytosol)

259. FACOAL170(anteiso) (rxn05251), EC 6.2.1.3
   ATP + CoA + H+ + fa12 → PPi + AMP + fa12coa  (cytosol)

260. FACOAL170(ISO) (rxn05252), EC 6.2.1.3
   ATP + CoA + H+ + fa11 → PPi + AMP + fa11coa  (cytosol)

261. cysteine synthase (Thiosulfate) (rxn05733), EC 4.2.99.8, 2.5.1.47, 2.5.1.49
   H2S2O3 + O-Acetyl-L-serine + trdrd → Acetate + Sulfite + L-Cysteine + trdox  (cytosol)

262. Aldehyde:NAD+ oxidoreductase (rxn05853), EC 1.2.1.3
   H2O + NAD + RCHO → NADH + Carboxylic acid + 2 H+  (cytosol)

263. Acyl phosphate phosphohydrolase (rxn05854), EC 3.6.1.7
   H2O + Acyl phosphate → Phosphate + Carboxylic acid + 2 H+  (cytosol)

264. 3-Acylpyruvate acylhydrolase (rxn05856), EC 3.7.1.5
   H2O + 3-Acylpyruvate → Pyruvate + Carboxylic acid + H+  (cytosol)

265. Secondary_alcohol:NAD+ oxidoreductase (rxn05872), EC 1.1.1.1
   NADH + H+ + Ketone → NAD + Secondary alcohol  (cytosol)

266. Orthophosphoric-monoester phosphohydrolase (alkaline optimum) (rxn05874), EC 3.1.3.1, 3.1.3.2
   H2O + Phosphate monoester → Phosphate + Alcohol + H+  (cytosol)

267. Dethiobiotin:sulfur sulfurtransferase (rxn05927), EC 2.8.1.6
   2 S-Adenosyl-L-methionine + S + Dethiobiotin → 2 L-Methionine + BIOT + 2 5'-Deoxyadenosine  (cytosol)

268. Formate acetyltransferase-glycine (rxn06768), EC 1.97.1.4
   S-Adenosyl-L-methionine + Dihydroflavodoxin + [Formate C-acetyltransferase]-glycine ⇌ L-Methionine + 5'-Deoxyadenosine + Flavodoxin semiquinone + [Formate C-acetyltransferase]-glycin-2-yl radical  (cytosol)

269. L-Histidinal:NAD+ oxidoreductase (rxn05934), EC 1.1.1.23
   2 NADH + H+ + L-Histidine → H2O + 2 NAD + L-Histidinal  (cytosol)

270. 2-Lysophosphatidylcholine acylhydrolase (rxn05962), EC 3.1.1.5
   2 H2O + Lecithin → 2 Carboxylic acid + 2 H+ + Glycerophosphocholine  (cytosol)

271. (S)-2-Hydroxy-acid:oxygen 2-oxidoreductase (rxn05979), EC 1.1.3.15
   O2 + (S)-2-Hydroxyacid → H2O2 + 2-Oxo acid  (cytosol)

272. rxn05778, EC 1.4.1.1, 1.4.1.2, 1.4.1.3, 1.4.1.4, 1.4.1.5, 1.4.1.7, 1.4.1.8, 1.4.1.9, 1.4.1.10, 1.4.1.12, 1.4.1.15, 1.4.1.19, 1.4.1.20
   NADH + NH3 + 2-Oxo acid → H2O + NAD + alpha-Amino acid  (cytosol)

273. rxn05779, EC 1.4.1.1, 1.4.1.2, 1.4.1.3, 1.4.1.4, 1.4.1.5, 1.4.1.7, 1.4.1.8, 1.4.1.9, 1.4.1.10, 1.4.1.12, 1.4.1.15, 1.4.1.19, 1.4.1.20
   NADPH + NH3 + 2-Oxo acid → H2O + NADP + alpha-Amino acid  (cytosol)

274. acyl-[acyl-carrier-protein]:NAD+ oxidoreductase (rxn05994), EC 1.3.1.9
   NADH + H+ + trans-2,3-Dehydroacyl-[acyl-carrier protein] → NAD + Acyl-[acyl-carrier protein]  (cytosol)

275. Acyl-[acyl-carrier protein]:NADP+ oxidoreductase (A-specific) (rxn05995), EC 1.3.1.10, 1.3.1.39
   NADPH + H+ + trans-2,3-Dehydroacyl-[acyl-carrier protein] → NADP + Acyl-[acyl-carrier protein]  (cytosol)

276. NADH:ubiquinone oxidoreductase (rxn06108), EC 1.6.5.3
   NADH + H+ + Q → NAD + QH2  (cytosol)

277. Protein-tyrosine-phosphate phosphohydrolase (rxn06182), EC 3.1.3.48
   H2O + Protein tyrosine phosphate → Phosphate + H+ + Protein tyrosine  (cytosol)

278. rxn06285, EC 2.1.1.72
   S-Adenosyl-L-methionine + DNA adenine → S-Adenosyl-homocysteine + H+ + DNA 6-methylaminopurine  (cytosol)

279. S-Adenosyl-L-methionine:DNA-cytosine N-methyltransferase (rxn06293), EC 2.1.1.113
   S-Adenosyl-L-methionine + DNA cytosine → S-Adenosyl-homocysteine + H+ + DNA N4-methylcytosine  (cytosol)

280. tRNA-uridine uracilmutase (rxn06298), EC 5.4.99.12
   tRNA uridine → tRNA pseudouridine  (cytosol)

281. (3R)-3-Hydroxyacyl-CoA hydro-lyase (rxn06347), EC 4.2.1.17
   (R)-3-Hydroxyacyl-CoA ⇌ H2O + cis-2,3-Dehydroacyl-CoA  (cytosol)

282. S-Adenosyl-L-methionine:unsaturated-phospholipid methyltransferase (rxn06373), EC 2.1.1.79
   S-Adenosyl-L-methionine + Phospholipid olefinic fatty acid → S-Adenosyl-homocysteine + H+ + Phospholipid cyclopropane fatty acid  (cytosol)

283. ADP-D-ribosyl-[dinitrogen reductase] ADPribosylhydrolase (rxn06381), EC 3.2.2.24
   H2O + ADP-D-ribosyl-[dinitrogen reductase] ⇌ ADP-D-ribose + [Dinitrogen reductase]  (cytosol)

284. ATP:[L-glutamate:ammonia ligase (ADP-forming)] adenylyltransferase (rxn06390), EC 2.7.7.42
   ATP + [L-Glutamate:ammonia ligase (ADP-forming)] → PPi + Adenylyl-[L-glutamate:ammonia ligase (ADP-forming)]  (cytosol)

285. 5,10-Methylenetetrahydrofolate:tRNA-UpsiC (rxn06459), EC 2.1.1.74
   5-10-Methylenetetrahydrofolate + FADH2 + tRNA UpsiC → FAD + Tetrahydrofolate + tRNA TpsiC  (cytosol)

286. tRNA-guanine:queuine tRNA-ribosyltransferase (rxn06485), EC 2.4.2.29
   Base Q + tRNA guanine → H+ + Guanine + tRNA queuine  (cytosol)

287. Monoamide of a dicarboxylic acid amidohydrolase (rxn06489), EC 3.5.1.3
   H2O + Monoamide of a dicarboxylic acid → NH3 + Dicarboxylate  (cytosol)

288. Monocarboxylic acid amide amidohydrolase (rxn06522), EC 3.5.1.4
   H2O + Monocarboxylic acid amide → NH3 + Carboxylic acid  (cytosol)

289. NADH:protein-disulfide oxidoreductase (rxn06525), EC 1.8.1.8
   NAD + Protein dithiol → NADH + H+ + Protein disulfide  (cytosol)

290. NADPH:protein-disulfide oxidoreductase (rxn06526), EC 1.8.1.8
   NADP + Protein dithiol ⇌ NADPH + H+ + Protein disulfide  (cytosol)

291. UDPglucose:poly(glycerol-phosphate) alpha-D-glucosyltransferase (rxn06565), EC 2.4.1.52
   UDP-glucose + (Glycerophosphate)n ⇌ UDP + alpha-D-Glucosylpoly(glycerol phosphate)  (cytosol)

292. S-(2-Hydroxyacyl)glutathione hydrolase (rxn06584), EC 3.1.2.6
   H2O + S-(2-Hydroxyacyl)glutathione → GSH + 2-Hydroxy carboxylate  (cytosol)

293. arsenate reductase (rxn08171), EC 1.20.4.1
   2 GSH + 2 H+ + Arsenate ⇌ H2O + Oxidized glutathione + Arsenite  (cytosol)

294. glutathione:NAD+ oxidoreductase (rxn00070), EC 1.8.1.7
   NADH + H+ + Oxidized glutathione → NAD + 2 GSH  (cytosol)

295. (5-Glutamyl)-peptide:amino-acid 5-glutamyltransferase (rxn06608), EC 2.3.2.2
   H+ + Amino acid + (5-L-Glutamyl)-peptide ⇌ Peptide + 5-L-Glutamyl amino acid  (cytosol)

296. (5-Glutamyl)-peptide:amino-acid 5-glutamyltransferase (rxn06817), EC 2.3.2.2
   H+ + Se-Methylselenocysteine + (5-L-Glutamyl)-peptide ⇌ 5-L-Glutamyl-Se-methylselenocysteine + Peptide  (cytosol)

297. Aminoacyl-tRNA aminoacylhydrolase (rxn06624), EC 3.1.1.29
   H2O + N-Substituted aminoacyl-tRNA → H+ + tRNA + N-Substituted amino acid  (cytosol)

298. 2'-Deoxyribonucleoside diphosphate:oxidized-thioredoxin (rxn06641), EC 1.17.4.1
   trdrd + Ribonucleoside diphosphate → H2O + 2'-Deoxyribonucleoside diphosphate + trdox  (cytosol)

299. 2'-Deoxyribonucleoside triphosphate:oxydized-thioredoxin (rxn06648), EC 1.17.4.2
   Ribonucleoside triphosphate + trdrd → H2O + 2'-Deoxyribonucleoside triphosphate + trdox  (cytosol)

300. biotin-carboxyl-carrier-protein:carbon-dioxide ligase (ADP-forming) (rxn06672), EC 6.3.4.14
   ATP + H2CO3 + Holo-[carboxylase] ⇌ ADP + Phosphate + H+ + Carboxybiotin-carboxyl-carrier protein  (cytosol)

301. Phosphatidylcholine:retinol-(cellular-retinol-binding-protein) (rxn06717), EC 2.3.1.135
   Lecithin + Retinol-(cellular-retinol-binding-protein) ⇌ 3-Lysolecithin + Retinyl-ester-(cellular-retinol-binding-protein)  (cytosol)

302. 2-Acyl-sn-glycero-3-phosphocholine acylhydrolase (rxn01982), EC 3.1.1.5
   H2O + 3-Lysolecithin → Carboxylic acid + H+ + Glycerophosphocholine  (cytosol)

303. rxn06889, EC 1.1.1.1
   cis-3-Chloro-2-propene-1-ol → 2 H+ + cis-3-Chloroallyl aldehyde  (cytosol)

304. rubredoxin:superoxide oxidoreductase (rxn06958), EC 1.15.1.2
   2 H+ + O2- + Reduced rubredoxin ⇌ H2O2 + Oxidized rubredoxin  (cytosol)

305. rxn07056, EC 3.5.1.1, 3.5.1.2, 3.5.1.3, 3.5.1.4, 3.5.1.5, 3.5.1.6, 3.5.1.12, 3.5.1.19, 3.5.1.20, 3.5.1.29, 3.5.1.30, 3.5.1.35, 3.5.1.38, 3.5.1.42, 3.5.1.43, 3.5.1.44
   H2O + Amide → NH3 + Carboxylic acid  (cytosol)

306. rxn07059, EC 3.5.3.5, 3.5.3.6, 3.5.3.9, 3.5.3.12, 3.5.3.13
   NH3 + Amide → H2O + H+ + Amidines  (cytosol)

307. NADH:quinone oxidoreductase (rxn07251), EC 1.6.5.2
   NADH + H+ + Chinone → NAD + Quinol  (cytosol)

308. 3-oxoacyl-[acyl-carrier-protein] reductase (n-C12:1) (rxn07987), EC 1.1.1.100
   NADPH + H+ + 3-oxo-cis-dodec-5-enoyl-[acyl-carrier protein] → NADP + (R)-3-hydroxy-cis-dodec-5-enoyl-[acyl-carrier protein]  (cytosol)

309. 3-oxoacyl-[acyl-carrier-protein] reductase (n-C14:1) (rxn07989), EC 1.1.1.100
   NADPH + H+ + 3-oxo-cis-myristol-7-eoyl-[acyl-carrier protein] → NADP + (R)-3-hydroxy-cis-myristol-7-eoyl-[acyl-carrier protein]  (cytosol)

310. 3-oxoacyl-[acyl-carrier-protein] reductase (n-C16:1) (rxn07991), EC 1.1.1.100
   NADPH + H+ + 3-oxo-cis-palm-9-eoyl-[acyl-carrier protein] → NADP + (R)-3-hydroxy-cis-palm-9-eoyl-[acyl-carrier protein]  (cytosol)

311. 3-oxoacyl-[acyl-carrier-protein] reductase (n-C18:0) (rxn07992), EC 1.1.1.100
   NADPH + H+ + 3-Oxooctadecanoyl-[acyl-carrier protein] → NADP + R-3-Hydroxyoctadecanoyl-acyl-carrierprotein-  (cytosol)

312. 3-oxoacyl-[acyl-carrier-protein] reductase (n-C18:1) (rxn07993), EC 1.1.1.100
   NADPH + H+ + 3-oxo-cis-vacc-11-enoyl-[acyl-carrier protein] → NADP + (R)-3-hydroxy-cis-vacc-11-enoyl-[acyl-carrier protein]  (cytosol)

313. 3-oxoacyl-[acyl-carrier-protein] reductase (n-C4:0) (rxn07994), EC 1.1.1.100
   NADPH + H+ + Acetoacetyl-ACP → NADP + (R)-3-Hydroxyacyl-[acyl-carrier protein]  (cytosol)

314. 4-amino-2-methyl-5-phosphomethylpyrimidine synthetase (rxn08131)
   H2O + NAD + AIR → NADH + 2 Formate + 4 H+ + 4-Amino-5-phosphomethyl-2-methylpyrimidine  (cytosol)

315. Biotin synthase (rxn08180), EC 2.8.1.6
   S-Adenosyl-L-methionine + S + Dethiobiotin → L-Methionine + H+ + BIOT + 5'-Deoxyadenosine  (cytosol)

316. diacylglycerol kinase (n-C12:0) (rxn08294), EC 2.7.1.107
   ATP + 1,2-Diacyl-sn-glycerol didodecanoyl → ADP + 1,2-didodecanoyl-sn-glycerol 3-phosphate  (cytosol)

317. diacylglycerol kinase (n-C14:0) (rxn08295), EC 2.7.1.107
   ATP + 1,2-Diacyl-sn-glycerol ditetradecanoyl → ADP + 1,2-ditetradecanoyl-sn-glycerol 3-phosphate  (cytosol)

318. diacylglycerol kinase (n-C14:1) (rxn08296), EC 2.7.1.107
   ATP + 1,2-Diacyl-sn-glycerol ditetradec-7-enoyl → ADP + 1,2-ditetradec-7-enoyl-sn-glycerol 3-phosphate  (cytosol)

319. diacylglycerol kinase (n-C16:0) (rxn08297), EC 2.7.1.107
   ATP + 1,2-Diacyl-sn-glycerol dihexadecanoyl → ADP + 1,2-dihexadecanoyl-sn-glycerol 3-phosphate  (cytosol)

320. diacylglycerol kinase (n-C16:1) (rxn08298), EC 2.7.1.107
   ATP + 1,2-Diacyl-sn-glycerol dihexadec-9-enoyl → ADP + 1,2-dihexadec-9-enoyl-sn-glycerol 3-phosphate  (cytosol)

321. diacylglycerol kinase (n-C18:0) (rxn08299), EC 2.7.1.107
   ATP + 1,2-Diacyl-sn-glycerol dioctadecanoyl → ADP + 1,2-dioctadecanoyl-sn-glycerol 3-phosphate  (cytosol)

322. diacylglycerol kinase (n-C18:1) (rxn08300), EC 2.7.1.107
   ATP + 1,2-Diacyl-sn-glycerol dioctadec-11-enoyl → ADP + 1,2-dioctadec-11-enoyl-sn-glycerol 3-phosphate  (cytosol)

323. enoyl-[acyl-carrier-protein] reductase (NADH) (n-C12:1) (rxn08386), EC 1.3.1.9
   NADH + H+ + trans-3-cis-5-dodecenoyl-[acyl-carrier protein] → NAD + cis-dodec-5-enoyl-[acyl-carrier protein]  (cytosol)

324. enoyl-[acyl-carrier-protein] reductase (NADH) (n-C14:1) (rxn08390), EC 1.3.1.9
   NADH + H+ + trans-3-cis-7-myristoleoyl-[acyl-carrier protein] → NAD + Tetradecenoyl-ACP  (cytosol)

325. enoyl-[acyl-carrier-protein] reductase (NADH) (n-C16:1) (rxn08394), EC 1.3.1.9
   NADH + H+ + trans-3-cis-9-palmitoleoyl-[acyl-carrier protein] → NAD + Hexadecenoyl-ACP  (cytosol)

326. enoyl-[acyl-carrier-protein] reductase (NADH) (n-C18:0) (rxn08396), EC 1.3.1.9
   NADH + H+ + trans-octadec-2-enoyl-[acyl-carrier protein] → NAD + Octadecanoyl-ACP  (cytosol)

327. enoyl-[acyl-carrier-protein] reductase (NADH) (n-C18:1) (rxn08398), EC 1.3.1.9
   NADH + H+ + trans-3-cis-11-vacceoyl-[acyl-carrier protein] → NAD + Octadecenoyl-ACP  (cytosol)

328. 3-hydroxyacyl-CoA dehydratase (3-hydroxyoctadecanoyl-CoA) (rxn08413), EC 4.2.1.17
   H2O + (2E)-Octadecenoyl-CoA → (S)-3-Hydroxyoctadecanoyl-CoA  (cytosol)

329. fatty-acid-CoA ligase (hexanoate transport via vectoral Co-A coupling) (rxn08456), EC 6.2.1.3
   ATP + CoA + H+ + Hexanoate → PPi + AMP + Hexanoyl-CoA  (cytosol)

330. Glycerophosphodiester phosphodiesterase (Glycerophosphoserine) (rxn08668), EC 3.1.4.46
   H2O + Glycerophosphoserine → L-Serine + Glycerol-3-phosphate  (cytosol)

331. Phosphatidylserine syntase (Ecoli) (rxn10111), EC 2.7.8.8
   L-Serine + CDP-diacylglycerol → CMP + phosphatidylserine (Ecoli)  (cytosol)

332. Phosphatidylserine decarboxylase (Ecoli) (rxn10110), EC 4.1.1.65
   H+ + phosphatidylserine (Ecoli) → CO2 + Phosphatidylethanolamine (Ecoli)  (cytosol)